Cardiolipin Biosynthesis CL(15:0/a-15:0/21:0/25:0) (SMP0300445)

Organism: Mus musculus
Category: Metabolite Pathway / Metabolic

Summary:
Cardiolipin (CL) is an important component of the inner mitochondrial membrane where it constitutes about 20% of the total lipid composition. It is essential for the optimal function of numerous enzymes that are involved in mitochondrial energy metabolism (Wikipedia). Cardiolipin biosynthesis occurs mainly in the mitochondria, but there also exists an alternative synthesis route for CDP-diacylglycerol that takes place in the endoplasmic reticulum. This second route may supplement this pathway. All membrane-localized enzymes are coloured dark green in the image. First, dihydroxyacetone phosphate (or glycerone phosphate) from glycolysis is used by the cytosolic enzyme glycerol-3-phosphate dehydrogenase [NAD(+)] to synthesize sn-glycerol 3-phosphate. Second, the mitochondrial outer membrane enzyme glycerol-3-phosphate acyltransferase esterifies an acyl-group to the sn-1 position of sn-glycerol 3-phosphate to form 1-acyl-sn-glycerol 3-phosphate (lysophosphatidic acid or LPA). Third, the enzyme 1-acyl-sn-glycerol-3-phosphate acyltransferase converts LPA into phosphatidic acid (PA or 1,2-diacyl-sn-glycerol 3-phosphate) by esterifying an acyl-group to the sn-2 position of the glycerol backbone. PA is then transferred to the inner mitochondrial membrane to continue cardiolipin synthesis. Fourth, magnesium-dependent phosphatidate cytidylyltransferase catalyzes the conversion of PA into CDP-diacylglycerol. Fifth, CDP-diacylglycerol--glycerol-3-phosphate 3-phosphatidyltransferase synthesizes phosphatidylglycerophosphate (PGP). Sixth, phosphatidylglycerophosphatase and protein-tyrosine phosphatase dephosphorylates PGP to form phosphatidylglycerol (PG). Last, cardiolipin synthase catalyzes the synthesis of cardiolipin by transferring a phosphatidyl group from a second CDP-diacylglycerol to PG. It requires a divalent metal cation cofactor.

Proteins:
Glycerol-3-phosphate dehydrogenase [NAD(+)], cytoplasmic (Gpd1, P13707); Glycerol-3-phosphate dehydrogenase [NAD(+)], cytoplasmic (Gpd1, Q5DTS5); 1-Acyl-sn-glycerol-3-phosphate acyltransferase epsilon (Agpat5, Q9D1E8); 1-acyl-sn-glycerol-3-phosphate acyltransferase epsilon (Agpat5, Q8CGN6); Phosphatidate cytidylyltransferase 2 (Cds2, Q99L43); Phosphatidate cytidylyltransferase 2 (Cds2, Q6NSU1); CDP-diacylglycerol--glycerol-3-phosphate 3-phosphatidyltransferase, mitochondrial (Pgs1, Q8BHF7); CDP-diacylglycerol--glycerol-3-phosphate 3-phosphatidyltransferase, mitochondrial (Pgs1, Q8R4R7); Phosphatidylglycerophosphatase and protein-tyrosine phosphatase 1 (Ptpmt1, Q66GT5); Phosphatidylglycerophosphatase and protein-tyrosine phosphatase 1 (Ptpmt1, Q9D622); Glycerol-3-phosphate acyltransferase; Cardiolipin synthase

Genes in the diagram:
Gpam, Crls1

Metabolites:
CDP-DG(15:0/15:0); Coenzyme A; Cytidine monophosphate; Cytidine triphosphate; Dihydroxyacetone phosphate; Glycerol 3-phosphate; Hydrogen Ion; LysoPA(15:0/0:0); NAD; NADH; Oleoyl-CoA; PA(15:0/15:0); PG(16:0/16:0); PGP(15:0/15:0); Phosphate; Pyrophosphate; Tetradecanoyl-CoA ; Water

Reactions among these elements:
1. Dihydroxyacetone phosphate + NADH => Glycerol 3-phosphate + NAD; catalyst: Glycerol-3-phosphate dehydrogenase [NAD(+)], cytoplasmic (Gpd1)
2. CDP-DG(15:0/15:0) + Glycerol 3-phosphate => PGP(15:0/15:0) + Cytidine monophosphate; catalyst: CDP-diacylglycerol--glycerol-3-phosphate 3-phosphatidyltransferase, mitochondrial

References:
PMID 3027100, PMID 3755721, PMID 3015943, PMID 1721057, PMID 16682971, PMID 16141072